# Glutathione Metabolism (SMP0453458)

Organism: Schlesneria paludicola DSM 18645
Category: Metabolite Pathway / Metabolic
Propagated by homology from SMP0000853

## Description
The biosynthesis of glutathione starts with the introduction of L-glutamic acid through either a glutamate:sodium symporter, glutamate / aspartate : H+ symporter GltP or a glutamate / aspartate ABC transporter. Once in the cytoplasm, L-glutamice acid reacts with L-cysteine through an ATP glutamate-cysteine ligase resulting in gamma-glutamylcysteine. This compound reacts which Glycine through an ATP driven glutathione synthetase thus catabolizing Glutathione. This compound is metabolized through a spontaneous reaction with an oxidized glutaredoxin resulting in a reduced glutaredoxin and an oxidized glutathione. This compound is reduced by a NADPH glutathione reductase resulting in a glutathione. Glutathione can then be degraded into various different glutathione containing compounds by reacting with a napthalene or Bromobenzene-2,3-oxide through a glutathione S-transferase.